L-arginine degradation VIII (arginine oxidase pathway) in an organism or community that the file does not name
Subsystem of R_intestinalis_L182 (cumbof/muODE), a genome-scale metabolic model of an organism or community that the file does not name. It holds 3 reactions and 1 gene.

- H2O + 4-Guanidinobutanoate -> Urea + GABA in the cytosol. 4-Guanidinobutanoate amidinohydrolase (EC 3.5.3.7), no gene assigned. KEGG R01990; MetaNetX MNXR100467.
- H+ + 2-Oxo-5-guanidinopentanoate -> CO2 + 4-Guanidinobutanal in the cytosol. 2-oxo-5-Guanidinopentanoate carboxy-lyase (EC 4.1.1.75), encoded by LR027880_1_2871. KEGG R03178; MetaNetX MNXR102132.
- H+ + 2-Oxoarginine -> CO2 + 4-Guanidinobutanal in the cytosol. Oxoarginine decarboxylase (EC 4.1.1.75), encoded by LR027880_1_2871. KEGG R03178; MetaNetX MNXR102132.